Cecum.out.p_ctg.gfa.seq.fa.len.circular.fa.045 (ParkinsonLab/ChickenGIT_modeling): (5Z)-dodecenoate biosynthesis I
Organism: an organism or community that the file does not name
26 reactions and 1 gene.

reaction | equation | compartment | EC | gene rule | PMID
rxn05322_c0: Butyryl-[acyl-carrier protein]:malonyl-CoA C-acyltransferase(decarboxylating, oxoacyl- and enoyl-reducing) | H+ + NADH + But-2-enoyl-[acyl-carrier protein] -> NAD + Butyryl-ACP | cytosol | 2.3.1.85, 2.3.1.86 | Cecum_out_p_ctg_gfa_seq_fa_len_circular__623714_622158 | -
rxn05346_c0: butyryl-[acyl-carrier protein]:malonyl-[acyl-carrier-protein] C-acyltransferase (decarboxylating) | H+ + Butyryl-ACP + Malonyl-acyl-carrierprotein- -> CO2 + 3-Oxohexanoyl-[acp] + ACP | cytosol | 2.3.1.85, 2.3.1.86 | Cecum_out_p_ctg_gfa_seq_fa_len_circular__623714_622158 | -
rxn05337_c0: (3R)-3-Hydroxyhexanoyl-[acyl-carrier-protein]:NADP+ oxidoreductase | NADP + D-3-Hydroxyhexanoyl-[acp] <-> H+ + NADPH + 3-Oxohexanoyl-[acp] | cytosol | 2.3.1.85, 2.3.1.86 | Cecum_out_p_ctg_gfa_seq_fa_len_circular__623714_622158 | -
rxn05324_c0: Dodecanoyl-[acyl-carrier protein]:malonyl-CoA C-acyltransferase(decarboxylating, oxoacyl- and enoyl-reducing) | H+ + NADH + (2E)-Dodecenoyl-[acp] -> NAD + Dodecanoyl-ACP | cytosol | 2.3.1.85, 2.3.1.86 | Cecum_out_p_ctg_gfa_seq_fa_len_circular__623714_622158 | -
rxn05345_c0: dodecanoyl-[acyl-carrier-protein]:malonyl-[acyl-carrier-protein] C-acyltransferase (decarboxylating) | H+ + Dodecanoyl-ACP + Malonyl-acyl-carrierprotein- -> CO2 + 3-oxotetradecanoyl-acp + ACP | cytosol | 2.3.1.85, 2.3.1.86 | Cecum_out_p_ctg_gfa_seq_fa_len_circular__623714_622158 | -
rxn05342_c0: (3R)-3-Hydroxytetradecanoyl-[acyl-carrier-protein]:NADP+ oxidoreductase | NADP + HMA <-> H+ + NADPH + 3-oxotetradecanoyl-acp | cytosol | 2.3.1.85, 2.3.1.86 | Cecum_out_p_ctg_gfa_seq_fa_len_circular__623714_622158 | -
rxn05330_c0: (3R)-3-Hydroxybutanoyl-[acyl-carrier-protein] hydro-lyase | D-3-Hydroxyhexanoyl-[acp] <-> H2O + (2E)-Hexenoyl-[acp] | cytosol | 2.3.1.85, 2.3.1.86 | Cecum_out_p_ctg_gfa_seq_fa_len_circular__623714_622158 | -
rxn05326_c0: Hexanoyl-[acyl-carrier protein]:malonyl-CoA C-acyltransferase(decarboxylating, oxoacyl- and enoyl-reducing) | H+ + NADH + (2E)-Hexenoyl-[acp] -> NAD + Hexanoyl-ACP | cytosol | 2.3.1.85, 2.3.1.86 | Cecum_out_p_ctg_gfa_seq_fa_len_circular__623714_622158 | -
rxn05350_c0: hexanoyl-[acyl-carrier protein]:malonyl-[acyl-carrier-protein] C-acyltransferase (decarboxylating) | H+ + Hexanoyl-ACP + Malonyl-acyl-carrierprotein- -> CO2 + 3-oxooctanoyl-acp + ACP | cytosol | 2.3.1.85, 2.3.1.86 | Cecum_out_p_ctg_gfa_seq_fa_len_circular__623714_622158 | -
rxn05341_c0: (3R)-3-Hydroxyoctanoyl-[acyl-carrier-protein]:NADP+ oxidoreductase | NADP + (R)-3-Hydroxyoctanoyl-[acyl-carrier protein] <-> H+ + NADPH + 3-oxooctanoyl-acp | cytosol | 2.3.1.85, 2.3.1.86 | Cecum_out_p_ctg_gfa_seq_fa_len_circular__623714_622158 | -
rxn05332_c0: (3R)-3-Hydroxypalmitoyl-[acyl-carrier-protein] hydro-lyase | R-3-hydroxypalmitoyl-acyl-carrierprotein- <-> H2O + (2E)-Hexadecenoyl-[acp] | cytosol | 2.3.1.85, 2.3.1.86 | Cecum_out_p_ctg_gfa_seq_fa_len_circular__623714_622158 | -
rxn05328_c0: Hexadecanoyl-[acyl-carrier protein]:malonyl-CoA C-acyltransferase(decarboxylating, oxoacyl- and enoyl-reducing) | H+ + NADH + (2E)-Hexadecenoyl-[acp] -> NAD + hexadecanoyl-acp | cytosol | 2.3.1.85, 2.3.1.86 | Cecum_out_p_ctg_gfa_seq_fa_len_circular__623714_622158 | -
rxn05334_c0: (3R)-3-Hydroxybutanoyl-[acyl-carrier-protein] hydro-lyase | (R)-3-Hydroxyoctanoyl-[acyl-carrier protein] -> H2O + (2E)-Octenoyl-[acp] | cytosol | 2.3.1.85, 2.3.1.86 | Cecum_out_p_ctg_gfa_seq_fa_len_circular__623714_622158 | -
rxn05325_c0: Octanoyl-[acyl-carrier protein]:malonyl-CoA C-acyltransferase(decarboxylating, oxoacyl- and enoyl-reducing) | H+ + NADH + (2E)-Octenoyl-[acp] -> NAD + Octanoyl-ACP | cytosol | 2.3.1.85, 2.3.1.86 | Cecum_out_p_ctg_gfa_seq_fa_len_circular__623714_622158 | -
rxn05343_c0: Octanoyl-[acyl-carrier protein]:malonyl-[acyl-carrier-protein] C-acyltransferase (decarboxylating) | H+ + Octanoyl-ACP + Malonyl-acyl-carrierprotein- -> CO2 + 3-oxodecanoyl-acp + ACP | cytosol | 2.3.1.85, 2.3.1.86 | Cecum_out_p_ctg_gfa_seq_fa_len_circular__623714_622158 | -
rxn05338_c0: (3R)-3-Hydroxydecanoyl-[acyl-carrier-protein]:NADP+ oxidoreductase | H+ + NADPH + 3-oxodecanoyl-acp -> NADP + (R)-3-Hydroxydecanoyl-[acyl-carrier protein] | cytosol | 2.3.1.85, 2.3.1.86 | Cecum_out_p_ctg_gfa_seq_fa_len_circular__623714_622158 | -
rxn05333_c0: (3R)-3-Hydroxybutanoyl-[acyl-carrier-protein] hydro-lyase | (R)-3-Hydroxydecanoyl-[acyl-carrier protein] <-> H2O + (2E)-Decenoyl-[acp] | cytosol | 2.3.1.85, 2.3.1.86 | Cecum_out_p_ctg_gfa_seq_fa_len_circular__623714_622158 | -
rxn05327_c0: Decanoyl-[acyl-carrier protein]:malonyl-CoA C-acyltransferase(decarboxylating, oxoacyl- and enoyl-reducing) | H+ + NADH + (2E)-Decenoyl-[acp] -> NAD + Decanoyl-ACP | cytosol | 2.3.1.85, 2.3.1.86 | Cecum_out_p_ctg_gfa_seq_fa_len_circular__623714_622158 | -
rxn05348_c0: Decanoyl-[acyl-carrier protein]:malonyl-[acyl-carrier-protein] C-acyltransferase (decarboxylating) | H+ + Decanoyl-ACP + Malonyl-acyl-carrierprotein- -> CO2 + 3-oxododecanoyl-acp + ACP | cytosol | 2.3.1.85, 2.3.1.86 | Cecum_out_p_ctg_gfa_seq_fa_len_circular__623714_622158 | -
rxn05340_c0: (3R)-3-Hydroxydodecanoyl-[acyl-carrier-protein]:NADP+ oxidoreductase | NADP + D-3-Hydroxydodecanoyl-[acp] <-> H+ + NADPH + 3-oxododecanoyl-acp | cytosol | 2.3.1.85, 2.3.1.86 | Cecum_out_p_ctg_gfa_seq_fa_len_circular__623714_622158 | -
rxn05335_c0: (3R)-3-Hydroxypalmitoyl-[acyl-carrier-protein] hydro-lyase | HMA <-> H2O + (2E)-Tetradecenoyl-[acp] | cytosol | 2.3.1.85, 2.3.1.86 | Cecum_out_p_ctg_gfa_seq_fa_len_circular__623714_622158 | -
rxn05323_c0: Tetradecanoyl-[acyl-carrier protein]:malonyl-CoA C-acyltransferase(decarboxylating, oxoacyl- and enoyl-reducing) | H+ + NADH + (2E)-Tetradecenoyl-[acp] -> NAD + Myristoyl-ACP | cytosol | 2.3.1.85, 2.3.1.86 | Cecum_out_p_ctg_gfa_seq_fa_len_circular__623714_622158 | -
rxn05344_c0: Tetradecanoyl-[acyl-carrier protein]:malonyl-[acyl-carrier-protein] C-acyltransferase (decarboxylating) | H+ + Myristoyl-ACP + Malonyl-acyl-carrierprotein- -> CO2 + 3-oxohexadecanoyl-acp + ACP | cytosol | 2.3.1.85, 2.3.1.86 | Cecum_out_p_ctg_gfa_seq_fa_len_circular__623714_622158 | -
rxn05336_c0: (3R)-3-Hydroxypalmitoyl-[acyl-carrier-protein]:NADP+ oxidoreductase | NADP + R-3-hydroxypalmitoyl-acyl-carrierprotein- <-> H+ + NADPH + 3-oxohexadecanoyl-acp | cytosol | 2.3.1.85, 2.3.1.86 | Cecum_out_p_ctg_gfa_seq_fa_len_circular__623714_622158 | -
rxn05339_c0: (3R)-3-Hydroxybutanoyl-[acyl-carrier protein]:NADP+ oxidoreductase | NADP + (R)-3-Hydroxybutanoyl-[acyl-carrier protein] <-> H+ + NADPH + Acetoacetyl-ACP | cytosol | 2.3.1.85, 2.3.1.86 | Cecum_out_p_ctg_gfa_seq_fa_len_circular__623714_622158 | -
rxn05347_c0: Acyl-[acyl-carrier-protein]:malonyl-[acyl-carrier-protein] C-acyltransferase (decarboxylating) | H+ + Malonyl-acyl-carrierprotein- + Acetyl-ACP -> CO2 + Acetoacetyl-ACP + ACP | cytosol | 2.3.1.85, 2.3.1.86 | Cecum_out_p_ctg_gfa_seq_fa_len_circular__623714_622158 | -